# Biosynthesis of nucleotide sugars - Candidatus Uabimicrobium helgolandensis
KEGG pathway uhl01250
Organism: Candidatus Uabimicrobium helgolandensis (Prokaryotes > Bacteria > Planctomycetota > Uabimicrobium)
The steps and any description are KEGG's general ones. This genome's genes are matched to them by orthology.
Class: Pathway map

ADP-LDmanHep biosynthesis, sedoheptulose-7P => ADP-LDmanHep (module M00064, complete in this genome):
Step 1: Sedoheptulose 7-phosphate <=> D-glycero-beta-D-manno-Heptose 7-phosphate (R05645, EC 5.3.1.28). Catalysed by D-sedoheptulose 7-phosphate isomerase: UABHE_002562.
Step 2: D-glycero-beta-D-manno-Heptose 7-phosphate => D-glycero-beta-D-manno-Heptose 1,7-bisphosphate. ATP + D-glycero-beta-D-manno-Heptose 7-phosphate <=> ADP + D-glycero-beta-D-manno-Heptose 1,7-bisphosphate (R05646, EC 2.7.1.167). Catalysed by D-beta-D-heptose 7-phosphate kinase / D-beta-D-heptose 1-phosphate adenosyltransferase: rfaE1 (UABHE_005779).
Step 3: D-glycero-beta-D-manno-Heptose 1,7-bisphosphate => D-glycero-beta-D-manno-Heptose 1-phosphate. D-glycero-beta-D-manno-Heptose 1,7-bisphosphate + H2O <=> D-glycero-beta-D-manno-Heptose 1-phosphate + Orthophosphate (R05647, EC 3.1.3.82). Catalysed by D-glycero-D-manno-heptose 1,7-bisphosphate phosphatase: UABHE_000553, UABHE_006051.
Step 4: D-glycero-beta-D-manno-Heptose 1-phosphate => ADP-D-glycero-beta-D-manno-heptose. ATP + D-glycero-beta-D-manno-Heptose 1-phosphate <=> Diphosphate + ADP-D-glycero-beta-D-manno-heptose (R05644, EC 2.7.7.70). Catalysed by D-beta-D-heptose 7-phosphate kinase / D-beta-D-heptose 1-phosphate adenosyltransferase: rfaE1.
Step 5: ADP-D-glycero-beta-D-manno-heptose <=> ADP-L-glycero-beta-D-manno-heptose (R05176, EC 5.1.3.20). Catalysed by ADP-L-glycero-D-manno-heptose 6-epimerase: rfaD (UABHE_002686).

CMP-KDO biosynthesis, ribulose-5P => CMP-KDO (module M00063, complete in this genome):
Step 1: D-Ribulose 5-phosphate => D-Arabinose 5-phosphate. D-Arabinose 5-phosphate <=> D-Ribulose 5-phosphate (R01530, EC 5.3.1.13). Catalysed by arabinose-5-phosphate isomerase: UABHE_000013.
Step 2: D-Arabinose 5-phosphate => 3-Deoxy-D-manno-octulosonate 8-phosphate. 3-Deoxy-D-manno-octulosonate 8-phosphate + Orthophosphate <=> Phosphoenolpyruvate + D-Arabinose 5-phosphate + H2O (R03254, EC 2.5.1.55). Catalysed by 2-dehydro-3-deoxyphosphooctonate aldolase (KDO 8-P synthase): kdsA (UABHE_000614).
Step 3: 3-Deoxy-D-manno-octulosonate 8-phosphate => 3-Deoxy-D-manno-octulosonate. 3-Deoxy-D-manno-octulosonate 8-phosphate + H2O <=> 3-Deoxy-D-manno-octulosonate + Orthophosphate (R03350, EC 3.1.3.45). Catalysed by 3-deoxy-D-manno-octulosonate 8-phosphate phosphatase (KDO 8-P phosphatase): UABHE_006563.
Step 4: 3-Deoxy-D-manno-octulosonate => CMP-3-deoxy-D-manno-octulosonate. CTP + 3-Deoxy-D-manno-octulosonate <=> Diphosphate + CMP-3-deoxy-D-manno-octulosonate (R03351, EC 2.7.7.38). Catalysed by 3-deoxy-manno-octulosonate cytidylyltransferase (CMP-KDO synthetase): kdsB (UABHE_006725).

dTDP-L-Rha biosynthesis, Glc-1P => dTDP-L-Rha (module M00793, complete in this genome):
Step 1: D-Glucose 1-phosphate => dTDP-glucose. dTTP + D-Glucose 1-phosphate <=> Diphosphate + dTDP-glucose (R02328, EC 2.7.7.24). Catalysed by glucose-1-phosphate thymidylyltransferase: rfbA (UABHE_005514).
Step 2: dTDP-glucose => dTDP-4-oxo-6-deoxy-D-glucose. dTDP-glucose <=> dTDP-4-oxo-6-deoxy-D-glucose + H2O (R06513, EC 4.2.1.46). Catalysed by dTDP-glucose 4,6-dehydratase: UABHE_005341, rfbB (UABHE_005513).
Step 3: dTDP-4-oxo-6-deoxy-D-glucose <=> dTDP-4-dehydro-beta-L-rhamnose (R06514, EC 5.1.3.13). Catalysed by dTDP-4-dehydrorhamnose 3,5-epimerase: UABHE_002533, rfbC (UABHE_003468).
Step 4: dTDP-4-dehydro-beta-L-rhamnose => dTDP-L-rhamnose. dTDP-L-rhamnose + NADP+ <=> dTDP-4-dehydro-beta-L-rhamnose + NADPH + H+ (R02777, EC 1.1.1.133). Catalysed by dTDP-4-dehydrorhamnose reductase: rfbD (UABHE_002371).

UDP-GlcA/GalA biosynthesis, UDP-Glc => UDP-GlcA => UDP-GalA (module M00999, complete in this genome):
Step 1: UDP-glucose => UDP-glucuronate. UDP-glucose + H2O + 2 NAD+ <=> UDP-glucuronate + 2 NADH + 2 H+ (R00286, EC 1.1.1.22). Catalysed by UDPglucose 6-dehydrogenase: UABHE_006256.
Step 2: UDP-glucuronate <=> UDP-D-galacturonate (R01385, EC 5.1.3.6). Catalysed by UDP-glucuronate 4-epimerase: UABHE_003171.

UDP-Glc biosynthesis, Glc => UDP-Glc (module M00549, partly present):
Step 1: alpha-D-Glucose => alpha-D-Glucose 6-phosphate. ATP + alpha-D-Glucose <=> ADP + alpha-D-Glucose 6-phosphate (R01786, EC 2.7.1.2). Catalysed by glucokinase: UABHE_002661.
Step 2: alpha-D-Glucose 6-phosphate => D-Glucose 1-phosphate. D-Glucose 1-phosphate <=> alpha-D-Glucose 6-phosphate (R00959, EC 5.4.2.2). Catalysed by phosphomannomutase / phosphoglucomutase: UABHE_001311.
Step 3: D-Glucose 1-phosphate => UDP-glucose. Reaction R00289. No gene is listed for this step.

GDP-DDmanHep biosynthesis, sedoheptulose-7P => GDP-DDmanHep (module M01028, partly present):
Step 1: Sedoheptulose 7-phosphate <=> D-glycero-alpha-D-manno-Heptose 7-phosphate (R09769, EC 5.3.1.28). Catalysed by D-sedoheptulose 7-phosphate isomerase: UABHE_002562.
Step 2: D-glycero-alpha-D-manno-Heptose 7-phosphate => D-glycero-alpha-D-manno-Heptose 1,7-bisphosphate. Reaction R09770. No gene is listed for this step.
Step 3: D-glycero-alpha-D-manno-Heptose 1,7-bisphosphate => D-glycero-alpha-D-manno-Heptose 1-phosphate. D-glycero-alpha-D-manno-Heptose 1,7-bisphosphate + H2O <=> D-glycero-alpha-D-manno-Heptose 1-phosphate + Orthophosphate (R09771, EC 3.1.3.83). Catalysed by D-glycero-D-manno-heptose 1,7-bisphosphate phosphatase: UABHE_000553, UABHE_006051.
Step 4: D-glycero-alpha-D-manno-Heptose 1-phosphate => GDP-D-glycero-alpha-D-manno-heptose. Reaction R09772. No gene is listed for this step.

GDP-Man biosynthesis, Man => GDP-Man (module M01015, partly present):
Step 1: D-Mannose => D-Mannose 6-phosphate. Reaction R01326. No gene is listed for this step.
Step 2: D-Mannose 6-phosphate <=> D-Mannose 1-phosphate (R01818, EC 5.4.2.8). Catalysed by phosphomannomutase / phosphoglucomutase: UABHE_001311.
Step 3: D-Mannose 1-phosphate => GDP-mannose. GTP + D-Mannose 1-phosphate <=> Diphosphate + GDP-mannose (R00885, EC 2.7.7.13). Catalysed by mannose-1-phosphate guanylyltransferase: UABHE_004780.

Further reactions:
UDP-N-acetyl-alpha-D-glucosamine => UDP-N-acetyl-3-(1-carboxyvinyl)-D-glucosamine. Phosphoenolpyruvate + UDP-N-acetyl-alpha-D-glucosamine <=> UDP-N-acetyl-3-(1-carboxyvinyl)-D-glucosamine + Orthophosphate (R00660, EC 2.5.1.7). Catalysed by UDP-N-acetylglucosamine 1-carboxyvinyltransferase: murA (UABHE_006002).
UDP-N-acetyl-3-(1-carboxyvinyl)-D-glucosamine => UDP-N-acetylmuramate. UDP-N-acetylmuramate + NAD+ <=> UDP-N-acetyl-3-(1-carboxyvinyl)-D-glucosamine + NADH + H+ (R03191, EC 1.3.1.98). Catalysed by UDP-N-acetylmuramate dehydrogenase: murB (UABHE_005153).
UDP-N-acetyl-3-(1-carboxyvinyl)-D-glucosamine => UDP-N-acetylmuramate. UDP-N-acetylmuramate + NADP+ <=> UDP-N-acetyl-3-(1-carboxyvinyl)-D-glucosamine + NADPH + H+ (R03192, EC 1.3.1.98). Catalysed by UDP-N-acetylmuramate dehydrogenase: murB.
UDP-N-acetyl-alpha-D-glucosamine => UDP-N-acetyl-2-amino-2-deoxy-D-glucuronate. UDP-N-acetyl-alpha-D-glucosamine + 2 NAD+ + H2O <=> UDP-N-acetyl-2-amino-2-deoxy-D-glucuronate + 2 NADH + 2 H+ (R00421, EC 1.1.1.136). Catalysed by UDP-N-acetyl-D-glucosamine dehydrogenase: UABHE_003175.
UDP-2-acetamido-2-deoxy-alpha-D-ribo-hex-3-uluronate => UDP-2-acetamido-3-amino-2,3-dideoxy-alpha-D-glucuronate. UDP-2-acetamido-2-deoxy-alpha-D-ribo-hex-3-uluronate + L-Glutamate <=> UDP-2-acetamido-3-amino-2,3-dideoxy-alpha-D-glucuronate + 2-Oxoglutarate (R10141, EC 2.6.1.98). Catalysed by UDP-2-acetamido-2-deoxy-ribo-hexuluronate aminotransferase: UABHE_006224.
1,6-Anhydro-N-acetyl-beta-muramate => N-Acetylmuramic acid 6-phosphate. ATP + 1,6-Anhydro-N-acetyl-beta-muramate + H2O <=> ADP + N-Acetylmuramic acid 6-phosphate (R12755, EC 2.7.1.170). Catalysed by anhydro-N-acetylmuramic acid kinase: UABHE_004510.
UDP-N-acetyl-alpha-D-glucosamine <=> UDP-N-acetyl-D-mannosamine (R00420, EC 5.1.3.14). Catalysed by UDP-N-acetylglucosamine 2-epimerase (non-hydrolysing): wecB (UABHE_002859).
UDP-glucose <=> UDP-alpha-D-galactose (R00291, EC 5.1.3.2). Catalysed by UDP-glucose 4-epimerase: UABHE_001315, UABHE_005861, galE (UABHE_006461).
D-Glucose 1-phosphate => ADP-glucose. ATP + D-Glucose 1-phosphate <=> Diphosphate + ADP-glucose (R00948, EC 2.7.7.27). Catalysed by glucose-1-phosphate adenylyltransferase: UABHE_006687.
GDP-mannose <=> GDP-L-galactose (R00889, EC 5.1.3.18). Catalysed by GDP-D-mannose 3', 5'-epimerase: UABHE_006222.
GDP-mannose <=> GDP-L-gulose (R07672, EC 5.1.3.18). Catalysed by GDP-D-mannose 3', 5'-epimerase: UABHE_006222.
alpha-D-Glucose 6-phosphate <=> D-Fructose 6-phosphate (R13199, EC 5.3.1.9). Catalysed by transaldolase / glucose-6-phosphate isomerase: UABHE_000884.

Modules complete in this genome:
CMP-KDO biosynthesis, ribulose-5P => CMP-KDO (M00063)
ADP-LDmanHep biosynthesis, sedoheptulose-7P => ADP-LDmanHep (M00064)
dTDP-L-Rha biosynthesis, Glc-1P => dTDP-L-Rha (M00793)
UDP-GlcA/GalA biosynthesis, UDP-Glc => UDP-GlcA => UDP-GalA (M00999)
